A KEGG organism pathway
Organism: Escherichia coli O55:H7 CB9615 (EPEC) (Prokaryotes > Bacteria > Enterobacteria > Escherichia)
Derived from the reference map by orthology, which does not show that the pathway is active here.

Reactions
3-Oxo-OPC8-CoA => OPC6-CoA. OPC6-CoA + Acetyl-CoA <=> CoA + 3-Oxo-OPC8-CoA (R07891, EC 2.3.1.16). Catalysed by acetyl-CoA acyltransferase: fadI (G2583_2878), fadA (G2583_4643).
3-Oxo-OPC6-CoA => OPC4-CoA. OPC4-CoA + Acetyl-CoA <=> CoA + 3-Oxo-OPC6-CoA (R07895, EC 2.3.1.16). Catalysed by acetyl-CoA acyltransferase: fadI, fadA.
3-Oxo-OPC4-CoA => (+)-7-Isojasmonic acid CoA. (+)-7-Isojasmonic acid CoA + Acetyl-CoA <=> CoA + 3-Oxo-OPC4-CoA (R07899, EC 2.3.1.16). Catalysed by acetyl-CoA acyltransferase: fadI, fadA.
Phosphatidylcholine => (9Z,12Z,15Z)-Octadecatrienoic acid. Phosphatidylcholine + H2O <=> 1-Acyl-sn-glycero-3-phosphocholine + (9Z,12Z,15Z)-Octadecatrienoic acid (R07859, EC 3.1.1.4). Catalysed by phospholipase A1/A2: pldA (G2583_4621).
Phosphatidylcholine => (9Z,12Z,15Z)-Octadecatrienoic acid. Phosphatidylcholine + H2O <=> 2-Acyl-sn-glycero-3-phosphocholine + (9Z,12Z,15Z)-Octadecatrienoic acid (R07860, EC 3.1.1.32). Catalysed by phospholipase A1/A2: pldA.

The pathway described above: alpha-Linolenic acid metabolism - Escherichia coli O55:H7 CB9615 (EPEC)
KEGG pathway eok00592
Class: Metabolism > Lipid metabolism
